Propanoate metabolism - Bacillus cereus FRI-35
KEGG pathway bcer00640
Organism: Bacillus cereus FRI-35 (Prokaryotes > Bacteria > Bacilli > Bacillus)
Derived from the reference map by orthology, which does not show that the pathway is active here.
Class: Metabolism > Carbohydrate metabolism

[Reactions]
* Propanoyl-CoA <=> Propenoyl-CoA. Electron-transferring flavoprotein + Propanoyl-CoA <=> Reduced electron-transferring flavoprotein + Propenoyl-CoA (R04432, EC 1.3.8.1). Catalysed by butyryl-CoA dehydrogenase: BCK_08645.
* 3-Oxopropanoate => Acetyl-CoA. 3-Oxopropanoate + CoA + NAD+ <=> Acetyl-CoA + CO2 + NADH + H+ (R00705, EC 1.2.1.18, 1.2.1.27). Catalysed by malonate-semialdehyde dehydrogenase (acetylating) / methylmalonate-semialdehyde dehydrogenase: BCK_22290, BCK_23130.
* 3-Oxopropanoate => Acetyl-CoA. 3-Oxopropanoate + CoA + NADP+ <=> Acetyl-CoA + CO2 + NADPH + H+ (R00706, EC 1.2.1.18). Catalysed by malonate-semialdehyde dehydrogenase (acetylating) / methylmalonate-semialdehyde dehydrogenase: BCK_22290, BCK_23130.
* (S)-Methylmalonyl-CoA <=> (R)-Methylmalonyl-CoA. (R)-Methylmalonyl-CoA <=> (S)-Methylmalonyl-CoA (R02765, EC 5.1.99.1). Catalysed by methylmalonyl-CoA/ethylmalonyl-CoA epimerase: BCK_25015.
* Oxaloacetate + Propanoyl-CoA <=> 2-Methylcitrate. 2-Methylcitrate + CoA <=> Propanoyl-CoA + Oxaloacetate + H2O (R00931, EC 2.3.3.5). Catalysed by 2-methylcitrate synthase: BCK_12250.
* 2-Methylcitrate => (Z)-But-2-ene-1,2,3-tricarboxylate. 2-Methylcitrate <=> (Z)-But-2-ene-1,2,3-tricarboxylate + H2O (R04424, EC 4.2.1.79). Catalysed by 2-methylcitrate dehydratase: prpD (BCK_23150).
* (Z)-But-2-ene-1,2,3-tricarboxylate <=> (2S,3R)-3-Hydroxybutane-1,2,3-tricarboxylate. (2S,3R)-3-Hydroxybutane-1,2,3-tricarboxylate <=> (Z)-But-2-ene-1,2,3-tricarboxylate + H2O (R04425, EC 4.2.1.99). Catalysed by aconitate hydratase A / 2-methylisocitrate dehydratase: BCK_17175.
* (2S,3R)-3-Hydroxybutane-1,2,3-tricarboxylate <=> Succinate. (2S,3R)-3-Hydroxybutane-1,2,3-tricarboxylate <=> Pyruvate + Succinate (R00409, EC 4.1.3.30). Catalysed by isocitrate/methylisocitrate lyase: BCK_02735; methylisocitrate lyase: BCK_23145.
* Propanoyl-CoA <=> Propionyladenylate. Propionyladenylate + CoA <=> AMP + Propanoyl-CoA (R00926, EC 6.2.1.1). Catalysed by acetyl-CoA synthetase: BCK_11870, BCK_11970, BCK_22085.
* Propionyladenylate <=> Propanoate. ATP + Propanoate <=> Diphosphate + Propionyladenylate (R01354, EC 6.2.1.1). Catalysed by acetyl-CoA synthetase: BCK_11870, BCK_11970, BCK_22085.
* Propanoyl phosphate <=> Propanoyl-CoA. Propanoyl-CoA + Orthophosphate <=> Propanoyl phosphate + CoA (R00921, EC 2.3.1.8). Catalysed by phosphate acetyltransferase: eutD (BCK_08420).
* 2-Oxobutanoate <=> Propanoyl-CoA. 2-Oxobutanoate + CoA <=> Propanoyl-CoA + Formate (R06987, EC 2.3.1.54). Catalysed by formate C-acetyltransferase: BCK_05585.
* Thiamin diphosphate + 2-Oxobutanoate => 2-(alpha-Hydroxypropyl)thiamine diphosphate. 2-Oxobutanoate + Thiamin diphosphate <=> 2-(alpha-Hydroxypropyl)thiamine diphosphate + CO2 (R10996, EC 1.2.4.4). Catalysed by 2-oxoisovalerate dehydrogenase E1 component subunit alpha: BCK_14370; 2-oxoisovalerate dehydrogenase E1 component subunit beta: BCK_14375.
* 2-(alpha-Hydroxypropyl)thiamine diphosphate + Enzyme N6-(lipoyl)lysine <=> Enzyme N6-(S-propyldihydrolipoyl)lysine + Thiamin diphosphate (R10997, EC 1.2.4.4). Catalysed by 2-oxoisovalerate dehydrogenase E1 component subunit alpha: BCK_14370; 2-oxoisovalerate dehydrogenase E1 component subunit beta: BCK_14375.
* Enzyme N6-(S-propyldihydrolipoyl)lysine => Enzyme N6-(dihydrolipoyl)lysine + Propanoyl-CoA. Propanoyl-CoA + Enzyme N6-(dihydrolipoyl)lysine <=> CoA + Enzyme N6-(S-propyldihydrolipoyl)lysine (R10998, EC 2.3.1.168). Catalysed by 2-oxoisovalerate dehydrogenase E2 component (dihydrolipoyl transacylase): BCK_14380.
* Enzyme N6-(dihydrolipoyl)lysine => Enzyme N6-(lipoyl)lysine. Enzyme N6-(dihydrolipoyl)lysine + NAD+ <=> Enzyme N6-(lipoyl)lysine + NADH + H+ (R07618, EC 1.8.1.4). Catalysed by dihydrolipoyl dehydrogenase: BCK_14365, BCK_15385, acoL (BCK_21035).
* Propanoate <=> Propanoyl phosphate. ATP + Propanoate <=> ADP + Propanoyl phosphate (R01353, EC 2.7.2.1). Catalysed by acetate kinase: BCK_12010.
* Propenoyl-CoA => Propanoyl-CoA. Propanoyl-CoA + NADP+ <=> Propenoyl-CoA + NADPH + H+ (R00919, EC 1.3.1.-). Catalysed by acrylyl-CoA reductase (NADPH): BCK_04245.
* beta-Alanine <=> 3-Oxopropanoate. beta-Alanine + 2-Oxoglutarate <=> 3-Oxopropanoate + L-Glutamate (R00908, EC 2.6.1.19). Catalysed by 4-aminobutyrate aminotransferase / (S)-3-amino-2-methylpropionate transaminase / 5-aminovalerate transaminase: BCK_06285.
* Acetyl-CoA => Malonyl-CoA. ATP + Acetyl-CoA + HCO3- <=> ADP + Orthophosphate + Malonyl-CoA (R00742, EC 6.4.1.2). Catalysed by acetyl-CoA carboxylase, biotin carboxylase subunit: BCK_14265, BCK_22110; acetyl-CoA carboxylase carboxyl transferase subunit alpha: BCK_12220; acetyl-CoA carboxylase carboxyl transferase subunit beta: BCK_12215; acetyl-CoA carboxylase biotin carboxyl carrier protein: BCK_14260, BCK_22105.
* (S)-Methylmalonate semialdehyde => Propanoyl-CoA. (S)-Methylmalonate semialdehyde + CoA + NAD+ <=> Propanoyl-CoA + CO2 + NADH + H+ (R00935, EC 1.2.1.27). Catalysed by malonate-semialdehyde dehydrogenase (acetylating) / methylmalonate-semialdehyde dehydrogenase: BCK_22290, BCK_23130.
* Succinate <=> Succinyl-CoA. ATP + Succinate + CoA <=> ADP + Orthophosphate + Succinyl-CoA (R00405, EC 6.2.1.5). Catalysed by succinyl-CoA synthetase alpha subunit: BCK_16075; succinyl-CoA synthetase beta subunit: sucC (BCK_16070).
* 2-Hydroxybutanoic acid <=> 2-Oxobutanoate. 2-Hydroxybutanoic acid + NAD+ <=> 2-Oxobutanoate + NADH + H+ (R01000, EC 1.1.1.27). Catalysed by L-lactate dehydrogenase: ldh (BCK_10275), ldh (BCK_10780), ldh (BCK_24925).
* Glycerone phosphate => Methylglyoxal. Glycerone phosphate <=> Methylglyoxal + Orthophosphate (R01016, EC 4.2.3.3). Catalysed by methylglyoxal synthase: mgsA (BCK_00710).
* (S)-Lactaldehyde <=> Methylglyoxal. (S)-Lactaldehyde + NADP+ <=> Methylglyoxal + NADPH + H+ (R02260, EC 1.1.1.283). Catalysed by methylglyoxal/glyoxal reductase: BCK_06940, BCK_09940, BCK_14705.

[Modules complete in this genome]
* Methylcitrate cycle (M00982)
